Cardiolipin Biosynthesis CL(14:0/16:0/18:1(11Z)/24:0) (SMP0008170, PW009028)

Organism: Saccharomyces cerevisiae
Category: Metabolic

Description
The biosynthesis of cardiolipin (CL) begins in the endoplasmic reticulum. Glycerone phosphate interacts with an NADPH resulting in the release of NADP and glycerol 3-phosphate. Glycerol 3-phosphate reacts with glycerol-3-phosphate O-acyltransferase resulting in the release of 1-acyl-sn-glycerol 3-phosphate (lysophosphatidic acid or LysoPA). The resulting compound reacts with an acyl-CoA via lysophosphatidate acyltransferase, resulting in the release of a phosphatidic acid (PA or 1,2-diacyl-sn-glycerol 3-phosphate). Phosphatidic acid is transported to the mitochondrial outer membrane. Once in, it gets transported into the mitochondrial inner membrane. The phosphatidic acid reacts with cytidine triphosphate through a phosphatidate cytidyltransferase resulting in the release of a CDP-diacylglycerol (CDP-DG). The resulting compound reacts with a glycerol 3-phosphate through a CDP-diacylglycerol-glycerol-3-phosphate 3-phosphatidyltransferase resulting in the release of cytidine monophosphate and phosphatidylglycerophosphate (PGP). PGP reacts with phosphatidylglycerophosphatase GEP4 resulting in the release of phosphatidylglycerol (PG). PG reacts with a CDP-DG through a cardiolipin synthase resulting in the release of CL and cytidine monophosphate. Cardiolipin remodelling begins with the removal of an acyl chain to form 1-monolysocardiolipin (1-MLCL) via the lipase Cld1p. This is followed by the enzyme Taz1p transferring an acyl chain from a phospholipid (e.g. phosphatidylcholine) to reform cardiolipin.

Steps
1. Hydrogen Ion + Glycerone phosphate + NADPH => NADP + Glycerol 3-phosphate
2. (2E)-Hexadecenoyl-CoA + Glycerol 3-phosphate => Coenzyme A + 1-palmitoylglycerol 3-phosphate; enzyme: Glycerol-3-phosphate O-acyltransferase (GPT2, SCT1)
3. Palmityl-CoA + 1-palmitoylglycerol 3-phosphate => Coenzyme A + PA(14:0/16:0); enzyme: oleoyl-CoA: lysophosphatidate acyltransferase (LOA1, ALE1, TGL4, SLC1, TGL5)
4. Transport: PA(14:0/16:0) [Mitochondrial Outer Membrane] => PA(14:0/16:0) [Inner Membrane]; transporter: Ups1/Mdm35p heterodimer (UPS1, MDM35)
5. Transport: PA(14:0/16:0) [Endoplasmic Reticulum] => PA(14:0/16:0) [Mitochondrial Outer Membrane]; transporter: ERMES COMPLEX (MMM1, MDM12, MDM10, MDM34)
6. Cytidine triphosphate + Hydrogen Ion + PA(14:0/16:0) => CDP-DG(14:0/16:0) + Pyrophosphate; enzyme: Phosphatidate cytidylyltransferase (CDS1, TAM41); EC 2.7.7.41
7. CDP-DG(14:0/16:0) + Glycerol 3-phosphate => PGP(14:0/16:0) + Cytidine monophosphate + Hydrogen Ion; enzyme: CDP-diacylglycerol--glycerol-3-phosphate 3-phosphatidyltransferase (PGS1); EC 2.7.8.5
8. PGP(14:0/16:0) + Water => PG(14:0/16:0) + Phosphate; enzyme: Phosphatidylglycerophosphatase GEP4, mitochondrial (GEP4); EC 3.1.3.27
9. CDP-DG(18:1(11Z)/24:0) + PG(14:0/16:0) => Cytidine monophosphate + Hydrogen Ion + CL(14:0/16:0/18:1(11Z)/24:0); enzyme: Cardiolipin synthase (CMP-forming) (CRD1); EC 2.7.8.41
10. CL(14:0/16:0/18:1(11Z)/24:0) => CL(14:0/16:0/18:1(11Z)/24:0) (the change is not specified)
11. CL(14:0/16:0/18:1(11Z)/24:0) => 1-MLCL(0:0/16:0/16:0/16:0); enzyme: lipase Cldp1 (CENPK1137D_3078)
12. 1-MLCL(0:0/16:0/16:0/16:0) => 2-MLCL(16:0/16:0/16:0/0:0)
13. 2-MLCL(16:0/16:0/16:0/0:0) => 2-MLCL(16:0/16:0/16:0/0:0) (the change is not specified)
14. 2-MLCL(16:0/16:0/16:0/0:0) => CL(14:0/16:0/18:1(11Z)/24:0); enzyme: transacylase Taz1p (CENPK1137D_1833)

Proteins
Glycerol-3-phosphate O-acyltransferase 2 (GPT2, P36148); Glycerol-3-phosphate O-acyltransferase 1 (SCT1, P32784); acyl-CoA:lyso-phospholipid acyltransferase (ALE1, Q08548); Probable 1-acyl-sn-glycerol-3-phosphate acyltransferase (SLC1, P33333); Lipase 4 (TGL4, P36165); Lysophosphatidic acid:oleoyl-CoA acyltransferase 1 (LOA1, Q06508); Lipase 5 (TGL5, Q12043); CDP-diacylglycerol--glycerol-3-phosphate 3-phosphatidyltransferase (PGS1, P25578); Phosphatidate cytidylyltransferase, mitochondrial (TAM41, P53230); Phosphatidylglycerophosphatase GEP4, mitochondrial (GEP4, P38812); Protein UPS1, mitochondrial (UPS1, Q05776); Mitochondrial distribution and morphology protein 34 (MDM34, P53083); Phosphatidate cytidylyltransferase (CDS1, P38221); Mitochondrial distribution and morphology protein 35 (MDM35, O60200); Maintenance of mitochondrial morphology protein 1 (MMM1, P41800); Mitochondrial distribution and morphology protein 10 (MDM10, P18409); Mitochondrial distribution and morphology protein 12 (MDM12, Q92328); Cardiolipin synthase (CMP-forming) (CRD1, Q07560); lipase Cldp1 (CENPK1137D_3078, N1P9W4); transacylase Taz1p (CENPK1137D_1833, N1NWI7)

Metabolites
(2E)-Hexadecenoyl-CoA; 1-MLCL(0:0/16:0/16:0/16:0); 1-palmitoylglycerol 3-phosphate; 2-MLCL(16:0/16:0/16:0/0:0); CDP-DG(14:0/16:0); CDP-DG(18:1(11Z)/24:0); CL(14:0/16:0/18:1(11Z)/24:0); Coenzyme A; Cytidine monophosphate; Cytidine triphosphate; Glycerol 3-phosphate; Glycerone phosphate; Hydrogen Ion; NADP; NADPH; PA(14:0/16:0); PG(14:0/16:0); PGP(14:0/16:0); Palmityl-CoA; Phosphate; Pyrophosphate; Water